A KEGG organism pathway
Organism: Ignicoccus islandicus (Prokaryotes > Archaea > Thermoproteota > Ignicoccus) (part 3 of 3)
Projected from a reference pathway through KEGG orthologs, so not all of it need apply to this organism.

Further reactions:
  L-2-Aminoadipate <=> 2-Oxoadipate. L-2-Aminoadipate + 2-Oxoglutarate <=> 2-Oxoadipate + L-Glutamate (R01939, EC 2.6.1.39). Catalysed by 2-aminoadipate transaminase: EYM_03550.
  Glycine <=> L-Serine. 5,10-Methylenetetrahydrofolate + Glycine + H2O <=> Tetrahydrofolate + L-Serine (R00945, EC 2.1.2.1). Catalysed by glycine hydroxymethyltransferase: EYM_06085.
  alpha-D-Glucose 6-phosphate <=> beta-D-Glucose 6-phosphate (R02739, EC 5.3.1.9). Catalysed by glucose-6-phosphate isomerase, archaeal: EYM_02770.
  2-Phosphoglycolate <=> Glycolate. 2-Phosphoglycolate + H2O <=> Glycolate + Orthophosphate (R01334, EC 3.1.3.18). Catalysed by phosphoglycolate phosphatase: EYM_04165.
  Glycolate + Oxygen <=> Glyoxylate + Hydrogen peroxide (R00475, EC 1.1.3.15). Catalysed by glycolate dehydrogenase FAD-linked subunit: EYM_01640.
  Glyoxylate + L-Glutamate <=> 2-Oxoglutarate + Glycine. Glycine + 2-Oxoglutarate <=> Glyoxylate + L-Glutamate (R00372, EC 2.6.1.-). Catalysed by 2-aminoadipate transaminase: EYM_03550.
  Glyoxylate <=> Glycine. L-Alanine + Glyoxylate <=> Pyruvate + Glycine (R00369, EC 2.6.1.-). Catalysed by 2-aminoadipate transaminase: EYM_03550.
  3-Ketoglutaryl-[acp] methyl ester <=> 3-Hydroxyglutaryl-[acp] methyl ester. 3-Ketoglutaryl-[acp] methyl ester + NADPH + H+ <=> 3-Hydroxyglutaryl-[acp] methyl ester + NADP+ (R10116, EC 1.1.1.100). Catalysed by 3-oxoacyl-[acyl-carrier protein] reductase: EYM_00940.
  3-Ketopimeloyl-[acp] methyl ester <=> 3-Hydroxypimeloyl-[acp] methyl ester. 3-Ketopimeloyl-[acp] methyl ester + NADPH + H+ <=> 3-Hydroxypimeloyl-[acp] methyl ester + NADP+ (R10120, EC 1.1.1.100). Catalysed by 3-oxoacyl-[acyl-carrier protein] reductase: EYM_00940.
  D-Ribulose 1-phosphate <=> Glycerone phosphate. D-Ribulose 1-phosphate <=> Glycerone phosphate + Glycolaldehyde (R12696, EC 4.1.2.17). Catalysed by L-fuculose-phosphate aldolase: EYM_05450.
  Adenylyl-[sulfur-carrier protein] <=> Thiocarboxy-[sulfur-carrier protein]. [Enzyme]-S-sulfanylcysteine + Adenylyl-[sulfur-carrier protein] + Reduced acceptor <=> AMP + Thiocarboxy-[sulfur-carrier protein] + [Enzyme]-cysteine + Acceptor (R07461, EC 2.8.1.4). Catalysed by tRNA uracil 4-sulfurtransferase: EYM_02780, EYM_05010.
  4-Hydroxybenzoate + all-trans-Polyprenyl diphosphate <=> 4-Hydroxy-3-polyprenylbenzoate. all-trans-Polyprenyl diphosphate + 4-Hydroxybenzoate <=> 4-Hydroxy-3-polyprenylbenzoate + Diphosphate (R05000, EC 2.5.1.39). Catalysed by 4-hydroxybenzoate polyprenyltransferase: EYM_07385.
  4-Hydroxy-3-polyprenylbenzoate <=> 2-Polyprenylphenol. 2-Polyprenylphenol + CO2 <=> 4-Hydroxy-3-polyprenylbenzoate (R04985, EC 4.1.1.98). Catalysed by 4-hydroxy-3-polyprenylbenzoate decarboxylase: EYM_01160; flavin prenyltransferase: EYM_03590.
  N-Succinyl-LL-2,6-diaminoheptanedioate <=> LL-2,6-Diaminoheptanedioate. N-Succinyl-LL-2,6-diaminoheptanedioate + H2O <=> Succinate + LL-2,6-Diaminoheptanedioate (R02734, EC 3.5.1.18). Catalysed by succinyl-diaminopimelate desuccinylase: EYM_00740.
  Phenylacetic acid <=> Phenylacetyl-CoA. ATP + Phenylacetic acid + CoA <=> AMP + Diphosphate + Phenylacetyl-CoA (R02539, EC 6.2.1.30). Catalysed by phenylacetate-CoA ligase: EYM_02645.
  Oxaloacetate <=> L-Aspartate. L-Aspartate + 2-Oxoglutarate <=> Oxaloacetate + L-Glutamate (R00355, EC 2.6.1.1). Catalysed by aspartate aminotransferase: EYM_05700.
  Coenzyme M 7-mercaptoheptanoylthreonine-phosphate heterodisulfide <=> Coenzyme B + Coenzyme M. Coenzyme B + Coenzyme M + 2 Reduced ferredoxin + 2 CO2 + 2 H+ <=> Coenzyme M 7-mercaptoheptanoylthreonine-phosphate heterodisulfide + 2 Oxidized ferredoxin + 2 Formate (R11944, EC 1.8.98.6). Catalysed by formate dehydrogenase (coenzyme F420) alpha subunit: EYM_07315.
  Indoleglycerol phosphate <=> Indole. Indoleglycerol phosphate <=> Indole + D-Glyceraldehyde 3-phosphate (R02340, EC 4.2.1.20). Catalysed by tryptophan synthase alpha chain: trpA; tryptophan synthase beta chain: EYM_00565.
  Hydroxylamine <=> Nitrite. Hydroxylamine + H2O + 4 Ferricytochrome c <=> Nitrite + 4 Ferrocytochrome c + 5 H+ (R10164, EC 1.7.2.6). Catalysed by hydroxylamine dehydrogenase: EYM_05715.
  Acetate <=> Acetyl-CoA. ATP + Acetate + CoA <=> AMP + Diphosphate + Acetyl-CoA (R00235, EC 6.2.1.1). Catalysed by acetyl-CoA synthetase: EYM_06930.
  7,8-Dihydroneopterin 3'-triphosphate <=> 6-Pyruvoyltetrahydropterin. 7,8-Dihydroneopterin 3'-triphosphate <=> 6-Pyruvoyltetrahydropterin + Triphosphate (R04286, EC 4.2.3.12). Catalysed by 6-pyruvoyltetrahydropterin/6-carboxytetrahydropterin synthase: EYM_00070.
  Ammonia <=> L-Glutamine. ATP + L-Glutamate + Ammonia <=> ADP + Orthophosphate + L-Glutamine (R00253, EC 6.3.1.2). Catalysed by glutamine synthetase: EYM_07200.
  (2R)-3-Sulfolactate <=> 3-Sulfopyruvate. (2R)-3-Sulfolactate + NAD+ <=> 3-Sulfopyruvate + NADH + H+ (R07136, EC 1.1.1.37). Catalysed by malate dehydrogenase: EYM_03995.
  D-Glyceraldehyde <=> D-Glycerate. D-Glyceraldehyde + H2O + Oxidized ferredoxin <=> D-Glycerate + H+ + Reduced ferredoxin (R08571, EC 1.2.7.5). Catalysed by aldehyde:ferredoxin oxidoreductase: EYM_03645, EYM_07860.
  O-Phospho-L-homoserine <=> L-Threonine. O-Phospho-L-homoserine + H2O <=> L-Threonine + Orthophosphate (R01466, EC 4.2.3.1). Catalysed by threonine synthase: EYM_07420.
  1D-myo-Inositol 3-phosphate <=> myo-Inositol. 1D-myo-Inositol 3-phosphate + H2O <=> myo-Inositol + Orthophosphate (R01187, EC 3.1.3.25). Catalysed by myo-inositol-1(or 4)-monophosphatase: EYM_06065.
  (S)-1-Pyrroline-5-carboxylate <=> L-Proline. L-Proline + NADP+ <=> (S)-1-Pyrroline-5-carboxylate + NADPH + H+ (R01251, EC 1.5.1.2). Catalysed by pyrroline-5-carboxylate reductase: EYM_06220.
  3'-Phosphoadenylyl sulfate <=> Sulfite. Thioredoxin + 3'-Phosphoadenylyl sulfate <=> Thioredoxin disulfide + Sulfite + Adenosine 3',5'-bisphosphate (R02021, EC 1.8.4.8). Catalysed by phosphoadenosine phosphosulfate reductase: EYM_04610, EYM_07615.
  (S)-1-Pyrroline-5-carboxylate <=> L-Proline. L-Proline + NAD+ <=> (S)-1-Pyrroline-5-carboxylate + NADH + H+ (R01248, EC 1.5.1.2). Catalysed by pyrroline-5-carboxylate reductase: EYM_06220.
  alpha-D-Glucose 6-phosphate <=> D-Glucose 1-phosphate. D-Glucose 1-phosphate <=> alpha-D-Glucose 6-phosphate (R00959, EC 5.4.2.2). Catalysed by phosphomannomutase / phosphoglucomutase: EYM_01085.
  L-Arogenate <=> L-Phenylalanine. L-Arogenate <=> L-Phenylalanine + H2O + CO2 (R00691, EC 4.2.1.51). Catalysed by prephenate dehydratase: EYM_07460.
  O-Acetyl-L-serine + Hydrogen sulfide <=> L-Cysteine. O-Acetyl-L-serine + Hydrogen sulfide <=> L-Cysteine + Acetate (R00897, EC 2.5.1.47). Catalysed by cysteine synthase: EYM_00420.
  D-Glucose 1-phosphate <=> D-Glucose 6-phosphate (R08639, EC 5.4.2.2). Catalysed by phosphomannomutase / phosphoglucomutase: EYM_01085.
  Hexadecanoic acid <=> Palmitoyl-CoA. ATP + Hexadecanoic acid + CoA <=> AMP + Palmitoyl-CoA + Diphosphate (R01280, EC 6.2.1.3). Catalysed by long-chain-fatty-acid---CoA ligase: EYM_04755.
  Ubiquinone + NADH + H+ => Ubiquinol + NAD+. Ubiquinone + NADH + H+ + 4 H+ <=> Ubiquinol + NAD+ + 4 H+ (R11945, EC 7.1.1.2). Catalysed by NADH-quinone oxidoreductase subunit B: EYM_02155; NADH-quinone oxidoreductase subunit K: EYM_03705; NADH-quinone oxidoreductase subunit L: EYM_02170; NADH-quinone oxidoreductase subunit M: EYM_02165; NADH-quinone oxidoreductase subunit N: EYM_03710; NADH-quinone oxidoreductase subunit C/D: EYM_02150.
  D-Ribose 5-phosphate <=> 5-Phospho-alpha-D-ribose 1-diphosphate. ATP + D-Ribose 5-phosphate <=> AMP + 5-Phospho-alpha-D-ribose 1-diphosphate (R01049, EC 2.7.6.1). Catalysed by ribose-phosphate pyrophosphokinase: EYM_07100.
  (Glc)3 (GlcNAc)2 (Man)9 (PP-Dol)1 + Protein asparagine <=> Dolichyl diphosphate + (Glc)3 (GlcNAc)2 (Man)9 (Asn)1. Protein asparagine + G00008 <=> Dolichyl diphosphate + G00009 (R05976, EC 2.4.99.18). Catalysed by dolichyl-diphosphooligosaccharide---protein glycosyltransferase: EYM_04420.
  ADP + Orthophosphate <=> ATP + H2O. ATP + H2O <=> ADP + Orthophosphate (R00086, EC 3.6.1.15). Catalysed by nucleoside-triphosphatase: EYM_06965.
  Reduced plastocyanin + Oxidized ferredoxin => Oxidized plastocyanin + Reduced ferredoxin. Reduced plastocyanin + Oxidized ferredoxin + hn <=> Oxidized plastocyanin + Reduced ferredoxin (R09542, EC 1.97.1.12). Catalysed by photosystem I iron-sulfur center: EYM_04525.
  D-Ribose 5-phosphate + D-Glyceraldehyde 3-phosphate + L-Glutamine <=> Pyridoxal phosphate. D-Ribose 5-phosphate + D-Glyceraldehyde 3-phosphate + L-Glutamine <=> Pyridoxal phosphate + L-Glutamate + 3 H2O + Orthophosphate (R10089, EC 4.3.3.6). Catalysed by pyridoxal 5'-phosphate synthase pdxS subunit: EYM_04405; pyridoxal 5'-phosphate synthase pdxT subunit: EYM_04130.
  3-Oxostearoyl-[acp] <=> (3R)-3-Hydroxyoctadecanoyl-[acyl-carrier protein]. 3-Oxostearoyl-[acp] + NADPH + H+ <=> (3R)-3-Hydroxyoctadecanoyl-[acyl-carrier protein] + NADP+ (R07763, EC 1.1.1.100). Catalysed by 3-oxoacyl-[acyl-carrier protein] reductase: EYM_00940.
  L-Glutamate <=> L-Glutamine. L-Glutamine + H2O <=> L-Glutamate + Ammonia (R00256, EC 3.5.1.2, 6.3.5.5). Catalysed by carbamoyl-phosphate synthase large subunit: EYM_04715; carbamoyl-phosphate synthase small subunit: EYM_04720; phosphoribosylformylglycinamidine synthase subunit PurQ / glutaminase: EYM_04230.
  2-Oxoglutaramate <=> 2-Oxoglutarate. 2-Oxoglutaramate + H2O <=> 2-Oxoglutarate + Ammonia (R00269, EC 3.5.1.3). Catalysed by omega-amidase: EYM_07010.
  (4R)-4-Hydroxy-2-oxoglutarate <=> L-erythro-4-Hydroxyglutamate. L-erythro-4-Hydroxyglutamate + 2-Oxoglutarate <=> (4R)-4-Hydroxy-2-oxoglutarate + L-Glutamate (R05052, EC 2.6.1.1). Catalysed by aspartate aminotransferase: EYM_05700.
  Glyoxylate <=> Glycolate. Glycolate + Acceptor <=> Glyoxylate + Reduced acceptor (R00476, EC 1.1.99.14). Catalysed by glycolate dehydrogenase FAD-linked subunit: EYM_01640.
  Ammonia <=> Hydroxylamine. Ammonia + NAD+ + H2O <=> Hydroxylamine + NADH + H+ (R00143, EC 1.7.99.1). Catalysed by hydroxylamine reductase: EYM_03800.
  Acetate <=> Acetyl-CoA. ATP + Acetate + CoA <=> ADP + Acetyl-CoA + Orthophosphate (R00229, EC 6.2.1.13). Catalysed by acetate---CoA ligase (ADP-forming) subunit beta: EYM_06195.
  Acetate <=> Acetyl adenylate. ATP + Acetate <=> Diphosphate + Acetyl adenylate (R00316, EC 6.2.1.1). Catalysed by acetyl-CoA synthetase: EYM_06930.
  Acetyl adenylate <=> Acetyl-CoA. Acetyl adenylate + CoA <=> AMP + Acetyl-CoA (R00236, EC 6.2.1.1). Catalysed by acetyl-CoA synthetase: EYM_06930.
  alpha-D-Ribose 1,2-cyclic phosphate 5-phosphate <=> D-Ribose 1,5-bisphosphate. alpha-D-Ribose 1,2-cyclic phosphate 5-phosphate + H2O <=> D-Ribose 1,5-bisphosphate (R10205, EC 3.1.4.55). Catalysed by phosphoribosyl 1,2-cyclic phosphate phosphodiesterase: EYM_00065.
  L-Cysteate <=> 3-Sulfopyruvate. L-Cysteate + 2-Oxoglutarate <=> 3-Sulfopyruvate + L-Glutamate (R02433, EC 2.6.1.1). Catalysed by aspartate aminotransferase: EYM_05700.
  3-Sulfinylpyruvate <=> 3-Sulfino-L-alanine. 3-Sulfino-L-alanine + 2-Oxoglutarate <=> 3-Sulfinylpyruvate + L-Glutamate (R02619, EC 2.6.1.1). Catalysed by aspartate aminotransferase: EYM_05700.
  Mercaptopyruvate <=> L-Cysteine. L-Cysteine + 2-Oxoglutarate <=> Mercaptopyruvate + Glutamate (R00896, EC 2.6.1.1). Catalysed by aspartate aminotransferase: EYM_05700.
  D-Glutamate <=> D-Glutamine. D-Glutamine + H2O <=> D-Glutamate + Ammonia (R01579, EC 3.5.1.2). Catalysed by phosphoribosylformylglycinamidine synthase subunit PurQ / glutaminase: EYM_04230.
  Itaconate <=> Itaconyl-CoA. ATP + Itaconate + CoA <=> ADP + Orthophosphate + Itaconyl-CoA (R02404, EC 6.2.1.5). Catalysed by succinyl-CoA synthetase alpha subunit: EYM_00495; succinyl-CoA synthetase beta subunit: EYM_00490.
  GTP <=> 3',5'-Cyclic GMP. GTP <=> 3',5'-Cyclic GMP + Diphosphate (R00434, EC 4.6.1.1). Catalysed by adenylate cyclase, class 2: EYM_03605.
  3',5'-Cyclic GMP <=> GMP. 3',5'-Cyclic GMP + H2O <=> GMP (R01234, EC 3.1.4.17). Catalysed by 3',5'-cyclic-nucleotide phosphodiesterase: EYM_03790.
  dGTP <=> dGMP. dGTP + H2O <=> dGMP + Diphosphate (R01855, EC 3.6.1.-). Catalysed by XTP/dITP diphosphohydrolase: EYM_03315.
  GTP <=> 2-Amino-5-formylamino-6-(5-phospho-D-ribosylamino)pyrimidin-4(3H)-one. GTP + 3 H2O <=> 2-Amino-5-formylamino-6-(5-phospho-D-ribosylamino)pyrimidin-4(3H)-one + 2 Orthophosphate (R07306, EC 3.5.4.29). Catalysed by GTP cyclohydrolase IIa: EYM_01970.
  GTP <=> dGTP. GTP + Formate <=> dGTP + CO2 + H2O (R11633, EC 1.1.98.6). Catalysed by ribonucleoside-triphosphate reductase (formate): EYM_03170.
  Folinic acid <=> 5,10-Methenyltetrahydrofolate. ATP + Folinic acid + H+ <=> ADP + Orthophosphate + 5,10-Methenyltetrahydrofolate (R02301, EC 6.3.3.2). Catalysed by 5-formyltetrahydrofolate cyclo-ligase: EYM_04905.
  Adenylyl sulfate <=> P1,P4-Bis(5'-adenosyl)tetraphosphate. Adenylyl sulfate + ATP <=> Sulfate + P1,P4-Bis(5'-adenosyl)tetraphosphate (R01618, EC 2.7.7.53). Catalysed by ATP adenylyltransferase: EYM_01150.
  P1,P4-Bis(5'-adenosyl)tetraphosphate <=> ADP. ADP + ATP <=> Orthophosphate + P1,P4-Bis(5'-adenosyl)tetraphosphate (R00126, EC 2.7.7.53). Catalysed by ATP adenylyltransferase: EYM_01150.
  ATP <=> 3',5'-Cyclic AMP. ATP <=> 3',5'-Cyclic AMP + Diphosphate (R00089, EC 4.6.1.1). Catalysed by adenylate cyclase, class 2: EYM_03605.
  3',5'-Cyclic AMP <=> AMP. 3',5'-Cyclic AMP + H2O <=> AMP (R00191, EC 3.1.4.17). Catalysed by 3',5'-cyclic-nucleotide phosphodiesterase: EYM_03790.
  dADP <=> dAMP. ATP + dAMP <=> ADP + dADP (R01547, EC 2.7.4.3). Catalysed by adenylate kinase: EYM_00540; adenylate kinase: EYM_00310.
  ATP <=> dATP. ATP + Formate <=> dATP + CO2 + H2O (R11634, EC 1.1.98.6). Catalysed by ribonucleoside-triphosphate reductase (formate): EYM_03170.
  Hydrogen sulfide <=> Sulfur. Hydrogen sulfide + NAD+ <=> Sulfur + NADH + H+ (R10419, EC 1.8.1.18). Catalysed by CoA-dependent NAD(P)H sulfur oxidoreductase: EYM_06280.
  Hydrogen sulfide <=> Sulfur. Hydrogen sulfide + NADP+ <=> Sulfur + NADPH + H+ (R10438, EC 1.8.1.18). Catalysed by CoA-dependent NAD(P)H sulfur oxidoreductase: EYM_06280.
  2-Oxobutanoate <=> Propanoyl-CoA. 2 Oxidized ferredoxin + 2-Oxobutanoate + CoA <=> 2 Reduced ferredoxin + Propanoyl-CoA + CO2 + 2 H+ (R01199, EC 1.2.7.1). Catalysed by pyruvate ferredoxin oxidoreductase alpha subunit: EYM_04020; pyruvate ferredoxin oxidoreductase beta subunit: EYM_04015; pyruvate ferredoxin oxidoreductase delta subunit: EYM_04025; pyruvate ferredoxin oxidoreductase gamma subunit: EYM_04030.
  D-Fructose 1-phosphate <=> Glycerone phosphate. D-Fructose 1-phosphate <=> Glycerone phosphate + D-Glyceraldehyde (R02568, EC 4.1.2.13). Catalysed by fructose 1,6-bisphosphate aldolase/phosphatase: EYM_00820.
  CMP <=> Cytidine. ATP + Cytidine <=> ADP + CMP (R00513, EC 2.7.1.48). Catalysed by uridine kinase: EYM_00700.
  CMP <=> Cytidine. UTP + Cytidine <=> UDP + CMP (R00516). Catalysed by uridine kinase: EYM_00700.
  CMP <=> Cytidine. GTP + Cytidine <=> GDP + CMP (R00517, EC 2.7.1.48). Catalysed by uridine kinase: EYM_00700.
  CMP <=> Cytidine. dATP + Cytidine <=> dADP + CMP (R01548). Catalysed by uridine kinase: EYM_00700.
  CMP <=> Cytidine. dGTP + Cytidine <=> dGDP + CMP (R02091). Catalysed by uridine kinase: EYM_00700.
  CMP <=> Cytidine. dCTP + Cytidine <=> dCDP + CMP (R02371). Catalysed by uridine kinase: EYM_00700.
  CMP <=> Cytidine. dUTP + Cytidine <=> dUDP + CMP (R02372). Catalysed by uridine kinase: EYM_00700.
  CDP <=> CMP. ATP + CMP <=> ADP + CDP (R00512, EC 2.7.4.25). Catalysed by CMP/dCMP kinase: EYM_07405.
  dCTP <=> dUTP. dCTP + H2O <=> dUTP + Ammonia (R02325, EC 3.5.4.13). Catalysed by dCTP deaminase: EYM_00320.
  dUTP <=> UTP. UTP + Formate <=> dUTP + CO2 + H2O (R11635, EC 1.1.98.6). Catalysed by ribonucleoside-triphosphate reductase (formate): EYM_03170.
  CTP <=> dCTP. CTP + Formate <=> dCTP + CO2 + H2O (R11636, EC 1.1.98.6). Catalysed by ribonucleoside-triphosphate reductase (formate): EYM_03170.
  L-Lysine <=> (3S)-3,6-Diaminohexanoate (R00461, EC 5.4.3.2). Catalysed by lysine 2,3-aminomutase: EYM_06940.
  L-Serine <=> 5,10-Methylenetetrahydromethanopterin. L-Serine + 5,6,7,8-Tetrahydromethanopterin <=> 5,10-Methylenetetrahydromethanopterin + Glycine + H2O (R09099, EC 2.1.2.1). Catalysed by glycine hydroxymethyltransferase: EYM_06085.
  Hydroxyproline <=> L-1-Pyrroline-3-hydroxy-5-carboxylate. Hydroxyproline + NAD+ <=> L-1-Pyrroline-3-hydroxy-5-carboxylate + NADH + H+ (R03291, EC 1.5.1.2). Catalysed by pyrroline-5-carboxylate reductase: EYM_06220.
  Hydroxyproline <=> L-1-Pyrroline-3-hydroxy-5-carboxylate. Hydroxyproline + NADP+ <=> L-1-Pyrroline-3-hydroxy-5-carboxylate + NADPH + H+ (R03293, EC 1.5.1.2). Catalysed by pyrroline-5-carboxylate reductase: EYM_06220.
  alpha-D-Ribose 1-phosphate <=> D-Ribose 5-phosphate (R01057, EC 5.4.2.2). Catalysed by phosphomannomutase / phosphoglucomutase: EYM_01085.
  UMP <=> Uridine. UTP + Uridine <=> UDP + UMP (R00967). Catalysed by uridine kinase: EYM_00700.
  UMP <=> Uridine. GTP + Uridine <=> GDP + UMP (R00968, EC 2.7.1.48). Catalysed by uridine kinase: EYM_00700.
  UMP <=> Uridine. ITP + Uridine <=> IDP + UMP (R00970). Catalysed by uridine kinase: EYM_00700.
  UMP <=> Uridine. dGTP + Uridine <=> dGDP + UMP (R01880). Catalysed by uridine kinase: EYM_00700.
  UMP <=> Uridine. dTTP + Uridine <=> dTDP + UMP (R02097). Catalysed by uridine kinase: EYM_00700.
  UMP <=> Uridine. dCTP + Uridine <=> dCDP + UMP (R02327). Catalysed by uridine kinase: EYM_00700.
  UMP <=> Uridine. dUTP + Uridine <=> dUDP + UMP (R02332). Catalysed by uridine kinase: EYM_00700.
  Riboflavin <=> FMN. CTP + Riboflavin <=> CDP + FMN (R08574, EC 2.7.1.161). Catalysed by riboflavin kinase, archaea type: EYM_00165.
  Thiamin diphosphate <=> Thiamin monophosphate. Thiamin diphosphate + H2O <=> Thiamin monophosphate + Orthophosphate (R00615, EC 3.6.1.15). Catalysed by nucleoside-triphosphatase: EYM_06965.
  Thiamin diphosphate <=> Thiamin triphosphate. Thiamin diphosphate + ADP <=> Thiamin triphosphate + AMP (R11319, EC 2.7.4.3). Catalysed by adenylate kinase: EYM_00540.
  Inositol 1-phosphate <=> myo-Inositol. Inositol 1-phosphate + H2O <=> myo-Inositol + Orthophosphate (R01185, EC 3.1.3.25). Catalysed by myo-inositol-1(or 4)-monophosphatase: EYM_06065.
  O-Succinyl-L-homoserine <=> 2-Oxobutanoate. O-Succinyl-L-homoserine + H2O <=> 2-Oxobutanoate + Succinate + Ammonia (R00999, EC 2.5.1.48). Catalysed by cystathionine gamma-synthase: EYM_07310.
  O-Succinyl-L-homoserine <=> L-Homocysteine. O-Succinyl-L-homoserine + Hydrogen sulfide <=> L-Homocysteine + Succinate (R01288, EC 2.5.1.48). Catalysed by cystathionine gamma-synthase: EYM_07310.
  Nicotinate D-ribonucleotide <=> Nicotinate. Nicotinate D-ribonucleotide + Diphosphate + ADP + Orthophosphate <=> Nicotinate + 5-Phospho-alpha-D-ribose 1-diphosphate + ATP + H2O + H+ (R01724, EC 6.3.4.21). Catalysed by nicotinate phosphoribosyltransferase: EYM_03660.
  NAD+ <=> NADP+. ATP + NAD+ <=> ADP + NADP+ (R00104, EC 2.7.1.23). Catalysed by NAD+ kinase: ppnK (EYM_03125).
  dCDP <=> dCMP. ATP + dCMP <=> ADP + dCDP (R01665, EC 2.7.4.25). Catalysed by CMP/dCMP kinase: EYM_07405.
  Formate <=> CO2. Formate + Coenzyme F420 <=> CO2 + Reduced coenzyme F420 (R10797, EC 1.17.98.3). Catalysed by formate dehydrogenase (coenzyme F420) alpha subunit: EYM_07315.
  Indole <=> L-Tryptophan. L-Serine + Indole <=> L-Tryptophan + H2O (R00674, EC 4.2.1.20). Catalysed by tryptophan synthase alpha chain: trpA; tryptophan synthase beta chain: EYM_00565.
  O-Phospho-L-serine <=> L-Cysteine. O-Phospho-L-serine + Hydrogen sulfide <=> L-Cysteine + Orthophosphate (R07274, EC 2.5.1.47). Catalysed by cysteine synthase: EYM_00420.
  Reduced FMN <=> Prenylated FMNH2. Dimethylallyl phosphate + Reduced FMN <=> Prenylated FMNH2 + Orthophosphate (R11225, EC 2.5.1.129). Catalysed by flavin prenyltransferase: EYM_03590.
  Methylamine <=> N-Methyl-L-glutamate. Methylamine + L-Glutamate <=> Ammonia + N-Methyl-L-glutamate (R01586, EC 2.1.1.21). Catalysed by methylamine---glutamate N-methyltransferase subunit A: EYM_06730; methylamine---glutamate N-methyltransferase subunit C: EYM_06735.
  Molybdoenzyme molybdenum cofactor <=> Guanylyl molybdenum cofactor. Molybdoenzyme molybdenum cofactor + GTP <=> Guanylyl molybdenum cofactor + Diphosphate (R11581, EC 2.7.7.77). Catalysed by molybdenum cofactor guanylyltransferase: EYM_01950.
  Propanoate <=> Propanoyl-CoA. ATP + Propanoate + CoA <=> ADP + Orthophosphate + Propanoyl-CoA (R00920, EC 6.2.1.13). Catalysed by acetate---CoA ligase (ADP-forming) subunit beta: EYM_06195.
  Propanoate <=> Propanoyl-CoA. ATP + Propanoate + CoA <=> AMP + Diphosphate + Propanoyl-CoA (R00925, EC 6.2.1.1). Catalysed by acetyl-CoA synthetase: EYM_06930.
  myo-Inositol 4-phosphate <=> myo-Inositol. myo-Inositol 4-phosphate + H2O <=> myo-Inositol + Orthophosphate (R01186, EC 3.1.3.25). Catalysed by myo-inositol-1(or 4)-monophosphatase: EYM_06065.
  Creatinine <=> Creatine. Creatinine + H2O <=> Creatine (R01884, EC 3.5.2.10). Catalysed by creatinine amidohydrolase: EYM_02550, EYM_06945, EYM_07480.
  N-Methylhydantoin <=> N-Carbamoylsarcosine. ATP + N-Methylhydantoin + 2 H2O <=> ADP + Orthophosphate + N-Carbamoylsarcosine (R03187, EC 3.5.2.14). Catalysed by N-methylhydantoinase A: EYM_04615; N-methylhydantoinase B: EYM_07830.
  D-Glucose 6-phosphate <=> D-Fructose 6-phosphate (R00771, EC 5.3.1.9). Catalysed by glucose-6-phosphate isomerase, archaeal: EYM_02770.
  D-Glucose 6-phosphate <=> 1D-myo-Inositol 3-phosphate (R07324, EC 5.5.1.4). Catalysed by myo-inositol-1-phosphate synthase: EYM_03500.
  Cys-Gly <=> Glycine + L-Cysteine. Cys-Gly + H2O <=> L-Cysteine + Glycine (R00899, EC 3.4.11.1). Catalysed by leucyl aminopeptidase: EYM_07705.
  R-S-Cysteinylglycine <=> S-Substituted L-cysteine. R-S-Cysteinylglycine + H2O <=> S-Substituted L-cysteine + Glycine (R04951, EC 3.4.11.1). Catalysed by leucyl aminopeptidase: EYM_07705.
  L-Fuculose 1-phosphate <=> Glycerone phosphate. L-Fuculose 1-phosphate <=> Glycerone phosphate + (S)-Lactaldehyde (R02262, EC 4.1.2.17). Catalysed by L-fuculose-phosphate aldolase: EYM_05450.
  ITP <=> IDP. ITP + H2O <=> IDP + Orthophosphate (R00719, EC 3.6.1.73). Catalysed by inosine/xanthosine triphosphatase: EYM_02785.
  ITP <=> IMP. ITP + H2O <=> IMP + Diphosphate (R00720, EC 3.6.1.66). Catalysed by XTP/dITP diphosphohydrolase: EYM_03315.
  ITP <=> IDP. ATP + IDP <=> ADP + ITP (R00722, EC 2.7.4.6). Catalysed by nucleoside-diphosphate kinase: EYM_07780.
  Dolichyl phosphate D-mannose <=> GDP-mannose + Dolichyl phosphate. GDP-mannose + Dolichyl phosphate <=> GDP + Dolichyl phosphate D-mannose (R01009, EC 2.4.1.83). Catalysed by dolichol-phosphate mannosyltransferase: EYM_07910.
  D-Ribose <=> D-Ribose 5-phosphate. ATP + D-Ribose <=> ADP + D-Ribose 5-phosphate (R01051, EC 2.7.1.15). Catalysed by ribokinase: EYM_02960.
  2-Oxosuccinamate <=> Oxaloacetate. 2-Oxosuccinamate + H2O <=> Oxaloacetate + Ammonia (R00348, EC 3.5.1.3). Catalysed by omega-amidase: EYM_07010.
  (R)-S-Lactoylglutathione <=> (R)-Lactate. (R)-S-Lactoylglutathione + H2O <=> Glutathione + (R)-Lactate (R01736, EC 3.1.2.6). Catalysed by hydroxyacylglutathione hydrolase: EYM_03880.
  O-Acetyl-L-homoserine <=> L-Homocysteine. O-Acetyl-L-homoserine + Thiosulfate + Thioredoxin + H+ <=> L-Homocysteine + Sulfite + Thioredoxin disulfide + Acetate (R02026). Catalysed by cystathionine gamma-synthase: EYM_07310.
  Nicotinamide D-ribonucleotide <=> NAD+. ATP + Nicotinamide D-ribonucleotide <=> Diphosphate + NAD+ (R00137, EC 2.7.7.1). Catalysed by nicotinamide-nucleotide adenylyltransferase: EYM_03100.
  beta-D-Fructose 6-phosphate <=> alpha-D-Glucose 6-phosphate. alpha-D-Glucose 6-phosphate <=> beta-D-Fructose 6-phosphate (R02740, EC 5.3.1.9). Catalysed by glucose-6-phosphate isomerase, archaeal: EYM_02770.
  2-Deoxy-D-ribose 5-phosphate <=> D-Glyceraldehyde 3-phosphate. 2-Deoxy-D-ribose 5-phosphate <=> D-Glyceraldehyde 3-phosphate + Acetaldehyde (R01066, EC 4.1.2.4). Catalysed by deoxyribose-phosphate aldolase: EYM_03415.
  2-Deoxy-D-ribose 5-phosphate <=> Deoxyribose. 2-Deoxy-D-ribose 5-phosphate + ADP <=> Deoxyribose + ATP (R02750, EC 2.7.1.15). Catalysed by ribokinase: EYM_02960.
  3-Oxoacyl-[acyl-carrier protein] <=> (3R)-3-Hydroxyacyl-[acyl-carrier protein]. (3R)-3-Hydroxyacyl-[acyl-carrier protein] + NADP+ <=> 3-Oxoacyl-[acyl-carrier protein] + NADPH + H+ (R02767, EC 1.1.1.100). Catalysed by 3-oxoacyl-[acyl-carrier protein] reductase: EYM_00940.
  XTP <=> Xanthosine 5'-phosphate. XTP + H2O <=> Xanthosine 5'-phosphate + Diphosphate (R02720, EC 3.6.1.66). Catalysed by XTP/dITP diphosphohydrolase: EYM_03315.
  Vinylacetyl-CoA <=> Crotonoyl-CoA (R03031, EC 5.3.3.3). Catalysed by 4-hydroxybutyryl-CoA dehydratase / vinylacetyl-CoA-Delta-isomerase: EYM_00450.
  O-Acetyl-L-homoserine <=> L-Cystathionine. O-Acetyl-L-homoserine + L-Cysteine <=> L-Cystathionine + Acetate (R03217, EC 2.5.1.48). Catalysed by cystathionine gamma-synthase: EYM_07310.
  Carbamate <=> Carbamoyl phosphate. ATP + Carbamate <=> ADP + Carbamoyl phosphate (R01395, EC 6.3.5.5). Catalysed by carbamoyl-phosphate synthase large subunit: EYM_04715; carbamoyl-phosphate synthase small subunit: EYM_04720.
  Glutaminyl-tRNA <=> L-Glutamyl-tRNA(Gln). Glutaminyl-tRNA + L-Glutamate + Orthophosphate + ADP <=> L-Glutamyl-tRNA(Gln) + L-Glutamine + ATP + H2O (R03905, EC 6.3.5.7). Catalysed by aspartyl-tRNA(Asn)/glutamyl-tRNA(Gln) amidotransferase subunit A: EYM_05355; aspartyl-tRNA(Asn)/glutamyl-tRNA(Gln) amidotransferase subunit B: EYM_01715; aspartyl-tRNA(Asn)/glutamyl-tRNA(Gln) amidotransferase subunit C: EYM_00200; glutamyl-tRNA(Gln) amidotransferase subunit E: EYM_04705; glutamyl-tRNA(Gln) amidotransferase subunit D: EYM_07855.
  L-Selenocysteine <=> L-Selenocystathionine. O-Phosphorylhomoserine + L-Selenocysteine <=> L-Selenocystathionine + Orthophosphate (R04944, EC 2.5.1.48). Catalysed by cystathionine gamma-synthase: EYM_07310.
  Selenohomocysteine <=> L-Selenomethionine. Selenohomocysteine + 5-Methyltetrahydropteroyltri-L-glutamate <=> L-Selenomethionine + Tetrahydropteroyltri-L-glutamate (R09365, EC 2.1.1.14). Catalysed by 5-methyltetrahydropteroyltriglutamate--homocysteine methyltransferase: EYM_07655, EYM_07660.
  L-Selenomethionine <=> Selenomethionyl-tRNA(Met). ATP + L-Selenomethionine + tRNA(Met) <=> AMP + Diphosphate + Selenomethionyl-tRNA(Met) (R04773, EC 6.1.1.10). Catalysed by methionyl-tRNA synthetase: EYM_04450.
  L-Selenocysteine <=> L-Selenocystathionine. O-Succinyl-L-homoserine + L-Selenocysteine <=> L-Selenocystathionine + Succinate (R04946, EC 2.5.1.48). Catalysed by cystathionine gamma-synthase: EYM_07310.

Other genes on the map:
  EYM_02935: hypothetical protein [K02107]
  EYM_02475: ATP synthase subunit A [K02117; EC 7.1.2.2, 7.2.2.1]
  EYM_04545: V-type ATP synthase subunit B [K02118]
  EYM_04540: ATP synthase subunit D [K02120]
  EYM_05120: V-type ATP synthase subunit E [K02121]
  EYM_05115: H+-transporting two-sector ATPase subunit E [K02122]
  EYM_04790: hypothetical protein [K02123]
  EYM_04530: ATP synthase subunit K [K02124]
  EYM_05195: hypothetical protein [K03885; EC 1.6.5.9]

This pathway is Metabolic pathways - Ignicoccus islandicus.
KEGG pathway iis01100

Modules complete in this genome:
  C10-C20 isoprenoid biosynthesis, bacteria (M00364)
  C10-C20 isoprenoid biosynthesis, archaea (M00365)
  Lysine biosynthesis, mediated by LysW, 2-aminoadipate => lysine (M00031)
  Adenine ribonucleotide biosynthesis, IMP => ADP,ATP (M00049)
  De novo pyrimidine biosynthesis, glutamine (+ PRPP) => UMP (M00051)
  Pyrimidine ribonucleotide biosynthesis, UMP => UDP/UTP,CDP/CTP (M00052)
  beta-Oxidation, acyl-CoA synthesis (M00086)
  PRPP biosynthesis, ribose-5P => PRPP (M00005)
  Ornithine biosynthesis, mediated by LysW, glutamate => ornithine (M00763)
  Pentose phosphate pathway, archaea, fructose-6P => ribose-5P (M00580)
  Leucine biosynthesis, 2-oxoisovalerate => 2-oxoisocaproate (M00432)
  CAM (Crassulacean acid metabolism), dark (M00168)
  Pyruvate oxidation, pyruvate => acetyl-CoA (M00307)
  C5 isoprenoid biosynthesis, mevalonate pathway, archaea (M00849)
  Arginine biosynthesis, ornithine => arginine (M00844)
  dTDP-L-Rha biosynthesis, Glc-1P => dTDP-L-Rha (M00793)
  Molybdenum cofactor biosynthesis, GTP => molybdenum cofactor (M00880)
  Pyridoxal phosphate biosynthesis, R5P + glyceraldehyde-3P + glutamine => pyridoxal-P (M00916)
  Thiamine biosynthesis, archaea, AIR (+ NAD+) => TMP/TPP (M00896)
  Sulfur reduction, sulfur => sulfide (M00986)

Related pathways:
  Glycolysis / Gluconeogenesis; Citrate cycle (TCA cycle); Pentose phosphate pathway; Fructose and mannose metabolism; Fatty acid biosynthesis; Fatty acid degradation; Ubiquinone and other terpenoid-quinone biosynthesis; Oxidative phosphorylation; Arginine biosynthesis; Purine metabolism; Pyrimidine metabolism; Alanine, aspartate and glutamate metabolism; Glycine, serine and threonine metabolism; Monobactam biosynthesis; Cysteine and methionine metabolism; Valine, leucine and isoleucine degradation; Valine, leucine and isoleucine biosynthesis; Lysine biosynthesis; Lysine degradation; Arginine and proline metabolism; Histidine metabolism; Tyrosine metabolism; Phenylalanine metabolism; Benzoate degradation; Phenylalanine, tyrosine and tryptophan biosynthesis; Novobiocin biosynthesis; Selenocompound metabolism; Glutathione metabolism; Starch and sucrose metabolism; Amino sugar and nucleotide sugar metabolism; Streptomycin biosynthesis; Polyketide sugar unit biosynthesis; Acarbose and validamycin biosynthesis; Teichoic acid biosynthesis; Inositol phosphate metabolism; Glycerophospholipid metabolism; Pyruvate metabolism; Glyoxylate and dicarboxylate metabolism; Nitrotoluene degradation; Propanoate metabolism; Butanoate metabolism; C5-Branched dibasic acid metabolism; One carbon pool by folate; Methane metabolism; Carbon fixation by Calvin cycle; Other carbon fixation pathways; Thiamine metabolism; Riboflavin metabolism; Vitamin B6 metabolism; Nicotinate and nicotinamide metabolism; Pantothenate and CoA biosynthesis; Biotin metabolism; Folate biosynthesis; Porphyrin metabolism; Terpenoid backbone biosynthesis; Nitrogen metabolism; Sulfur metabolism
